Glutamate metabolism in Mycobacterium abscessus subsp bolletii 50594
Subsystem of AGORA2 Mycobacterium abscessus subsp bolletii 50594, a genome-scale metabolic model of Mycobacterium abscessus subsp bolletii 50594, version 2.01. It holds 10 reactions and 15 genes.
Reactions are grouped by the subsystem they have in other AGORA2 strains.

reaction | equation | compartment | EC | gene rule | PMID
glutamate racemase | D-Glutamate <-> L-glutamate | cytoplasm | 5.1.1.3 | 1303024.3.1542.peg | -
Glutamine Synthetase | ATP + L-glutamate + Ammonium -> ADP + L-glutamine + H+ + phosphate | cytoplasm | 6.3.1.2 | 1303024.3.1980_18.peg or 1303024.3.1993_18.peg | -
L-Glutamate:NADP+ oxidoreductase (transaminating) | 2 L-glutamate + NADP+ <-> 2-Oxoglutarate + L-glutamine + H+ + NADPH | cytoplasm | 1.4.1.13 | MASS_RS00490 and (MASS_RS00485 or MASS_RS12390) | -
4-aminobutyrate transaminase | 4-Aminobutanoate + 2-Oxoglutarate -> L-glutamate + Succinic semialdehyde | cytoplasm | 2.6.1.19 | MASS_RS21525 or MASS_RS04450 | -
Glutamate Decarboxylase | L-glutamate + H+ -> 4-Aminobutanoate + CO2 | cytoplasm | 4.1.1.15 | MASS_RS19065 | -
glutamate dehydrogenase (NAD) | L-glutamate + H2O + NAD+ -> 2-Oxoglutarate + H+ + NADH + Ammonium | cytoplasm | 1.4.1.4 | 1303024.3.1725_7.peg | -
glutamate dehydrogenase (NADP) | L-glutamate + H2O + NADP+ <-> 2-Oxoglutarate + H+ + NADPH + Ammonium | cytoplasm | 1.4.1.4 | 1303024.3.3900_8.peg | -
glutamate synthase (NADH2) | 2-Oxoglutarate + L-glutamine + H+ + NADH -> 2 L-glutamate + NAD+ | cytoplasm | 1.4.1.13 | 1303024.3.2481_1.peg or 1303024.3.93_1.peg or 1303024.3.94_2.peg | -
1-pyrroline-5-carboxylate dehydrogenase | 1-Pyrroline-5-carboxylate + 2 H2O + NAD+ -> L-glutamate + H+ + NADH | cytoplasm | 1.5.1.12 | MASS_RS06965 | -
1-pyrroline-5-carboxylate dehydrogenase | L-Glutamate 5-semialdehyde + H2O + NAD+ -> L-glutamate + 2 H+ + NADH | cytoplasm | 1.5.1.12 | MASS_RS06965 | -